One subsystem of Oribacterium_sp._P6A1_[OrispP6A1_FD]-draft (thh32/MiMiC2), a genome-scale metabolic model of Oribacterium sp. P6A1: 9 reactions and 3 genes.

reaction | equation | compartment | EC | gene rule | PMID
(S)-malate:NAD+ oxidoreductase (decarboxylating) | NAD + L-Malate → CO2 + Pyruvate + NADH | cytosol | 1.1.1.38 | scaffold00008_88329_87169 | -
L-Aspartate:2-oxoglutarate aminotransferase | 2-Oxoglutarate + L-Aspartate ⇌ L-Glutamate + Oxaloacetate | cytosol | 2.6.1.1 | scaffold00004_28732_29877 | -
L-Phenylalanine:2-oxoglutarate aminotransferase | 2-Oxoglutarate + L-Phenylalanine ⇌ L-Glutamate + Phenylpyruvate | cytosol | 2.6.1.1, 2.6.1.57, 2.6.1.27 | scaffold00004_28732_29877 | -
L-Tyrosine:2-oxoglutarate aminotransferase | 2-Oxoglutarate + L-Tyrosine ⇌ L-Glutamate + p-hydroxyphenylpyruvate | cytosol | 2.6.1.1 | scaffold00004_28732_29877 | -
L-Cysteine:2-oxoglutarate aminotransferase | 2-Oxoglutarate + L-Cysteine ⇌ L-Glutamate + Mercaptopyruvate | cytosol | 2.6.1.1 | scaffold00004_28732_29877 | -
L-Cysteate:2-oxoglutarate aminotransferase | 2-Oxoglutarate + L-Cysteate ⇌ L-Glutamate + 3-Sulfopyruvate | cytosol | 2.6.1.1 | scaffold00004_28732_29877 | -
3-Sulfino-L-alanine:2-oxoglutarate aminotransferase | 2-Oxoglutarate + 3-Sulfinoalanine ⇌ L-Glutamate + 3-Sulfinopyruvate | cytosol | 2.6.1.1 | scaffold00004_28732_29877 | -
L-erythro-4-Hydroxyglutamate:2-oxoglutarate aminotransferase | 2-Oxoglutarate + (2S,4R)-2-amino-4-hydroxypentanedioate ⇌ L-Glutamate + (2R)-2-hydroxy-4-oxopentanedioate | cytosol | 2.6.1.1 | scaffold00004_28732_29877 | -
oxaloacetate carboxy-lyase (pyruvate-forming) | H+ + Oxaloacetate → CO2 + Pyruvate | cytosol | 4.1.1.112, 4.1.1.3, 7.2.4.2 | scaffold00013_69639_71045 or scaffold00008_88329_87169 | -

Genes: scaffold00008_88329_87169, scaffold00013_69639_71045, scaffold00004_28732_29877

Subsystem: C4 photosynthetic carbon assimilation cycle, NAD-ME type